Pathway: Metabolic pathways - Rhodoferax saidenbachensis (part 5 of 5)
KEGG pathway rsb01100
Organism: Rhodoferax saidenbachensis (Prokaryotes > Bacteria > Betaproteobacteria > Rhodoferax)
Projected from a reference pathway through KEGG orthologs, so not all of it need apply to this organism.
Only part of this genome's gene assignments is listed here.

## Further reactions
- UMP <=> Uracil. UMP + Diphosphate <=> Uracil + 5-Phospho-alpha-D-ribose 1-diphosphate (R00966, EC 2.4.2.9). Catalysed by uracil phosphoribosyltransferase: RS694_09555; pyrimidine operon attenuation protein / uracil phosphoribosyltransferase: RS694_16815.
- UMP <=> Uridine. UTP + Uridine <=> UDP + UMP (R00967). Catalysed by uridine kinase: RS694_14360.
- UMP <=> Uridine. GTP + Uridine <=> GDP + UMP (R00968, EC 2.7.1.48). Catalysed by uridine kinase: RS694_14360.
- UMP <=> Uridine. ITP + Uridine <=> IDP + UMP (R00970). Catalysed by uridine kinase: RS694_14360.
- UMP <=> Uridine. dGTP + Uridine <=> dGDP + UMP (R01880). Catalysed by uridine kinase: RS694_14360.
- UMP <=> Uridine. dTTP + Uridine <=> dTDP + UMP (R02097). Catalysed by uridine kinase: RS694_14360.
- UMP <=> Uridine. dCTP + Uridine <=> dCDP + UMP (R02327). Catalysed by uridine kinase: RS694_14360.
- UMP <=> Uridine. dUTP + Uridine <=> dUDP + UMP (R02332). Catalysed by uridine kinase: RS694_14360.
- Riboflavin <=> FMN. FMN + H2O <=> Riboflavin + Orthophosphate (R00548, EC 3.1.3.102). Catalysed by FMN hydrolase / 5-amino-6-(5-phospho-D-ribitylamino)uracil phosphatase: RS694_08070.
- Thiamin diphosphate <=> Thiamin triphosphate. Thiamin diphosphate + ADP <=> Thiamin triphosphate + AMP (R11319, EC 2.7.4.3). Catalysed by adenylate kinase: RS694_08215.
- Menaquinone <=> Menaquinol. Menaquinone + H+ + NADH <=> Menaquinol + NAD+ (R02964, EC 1.6.5.2). Catalysed by NAD(P)H dehydrogenase (quinone): RS694_14410; NAD(P)H dehydrogenase (quinone): RS694_12430.
- 4-Hydroxybenzoate <=> 4-Hydroxybenzaldehyde. 4-Hydroxybenzaldehyde + NAD+ + H2O <=> 4-Hydroxybenzoate + NADH + H+ (R01293, EC 1.2.1.28). Catalysed by benzaldehyde dehydrogenase (NAD): RS694_00290.
- 3,4-Dihydroxybenzoate <=> 4-Carboxy-2-hydroxymuconate semialdehyde. 3,4-Dihydroxybenzoate + Oxygen <=> 4-Carboxy-2-hydroxymuconate semialdehyde (R01632, EC 1.13.11.8). Catalysed by protocatechuate 4,5-dioxygenase, alpha chain: RS694_12680; protocatechuate 4,5-dioxygenase, beta chain: RS694_12675.
- 2-Polyprenyl-6-methoxy-1,4-benzoquinone <=> 2-Polyprenyl-3-methyl-6-methoxy-1,4-benzoquinone. 2-Polyprenyl-6-methoxy-1,4-benzoquinone + S-Adenosyl-L-methionine <=> 2-Polyprenyl-3-methyl-6-methoxy-1,4-benzoquinone + S-Adenosyl-L-homocysteine (R08774). Catalysed by demethylmenaquinone methyltransferase / 2-methoxy-6-polyprenyl-1,4-benzoquinol methylase: RS694_15870.
- 2-Polyprenyl-3-methyl-6-methoxy-1,4-benzoquinone <=> 2-Polyprenyl-3-methyl-5-hydroxy-6-methoxy-1,4-benzoquinone. 2-Polyprenyl-3-methyl-6-methoxy-1,4-benzoquinone + Reduced acceptor + Oxygen <=> 2-Polyprenyl-3-methyl-5-hydroxy-6-methoxy-1,4-benzoquinone + Acceptor + H2O (R08775, EC 1.14.13.-). Catalysed by 3-demethoxyubiquinol 3-hydroxylase: RS694_04055.
- Links Ubiquinol and Ubiquinone. 2 Ubiquinol + Oxygen + 4 H+ <=> 2 Ubiquinone + 2 H2O + 4 H+ (R11325, EC 7.1.1.7). Catalysed by cytochrome bd ubiquinol oxidase subunit II: RS694_07625.
- 2,5-Dioxopentanoate <=> 2-Oxoglutarate. 2,5-Dioxopentanoate + NAD+ + H2O <=> 2-Oxoglutarate + NADH + H+ (R11768, EC 1.2.1.-). Catalysed by alpha-ketoglutaric semialdehyde dehydrogenase: RS694_18405.
- 4-Hydroxybenzoyl-CoA <=> 4-Hydroxybenzoate. 4-Hydroxybenzoyl-CoA + H2O <=> 4-Hydroxybenzoate + CoA (R01301, EC 3.1.2.23). Catalysed by 4-hydroxybenzoyl-CoA thioesterase: RS694_10305.
- L-Formylkynurenine <=> Formylanthranilate. L-Formylkynurenine + H2O <=> Formylanthranilate + L-Alanine (R03936, EC 3.7.1.3). Catalysed by kynureninase: RS694_13180.
- Anthranilate <=> L-Kynurenine. L-Kynurenine + H2O <=> Anthranilate + L-Alanine (R00987, EC 3.7.1.3). Catalysed by kynureninase: RS694_13180.
- 3-Hydroxyanthranilate <=> Cinnavalininate. 2 3-Hydroxyanthranilate + 4 Oxygen <=> Cinnavalininate + 2 Superoxide + 2 Hydrogen peroxide + 2 H+ (R02670, EC 1.11.1.21). Catalysed by catalase-peroxidase: RS694_12860.
- Nicotinate D-ribonucleotide <=> Nicotinate. Nicotinate D-ribonucleotide + Diphosphate + ADP + Orthophosphate <=> Nicotinate + 5-Phospho-alpha-D-ribose 1-diphosphate + ATP + H2O + H+ (R01724, EC 6.3.4.21). Catalysed by nicotinate phosphoribosyltransferase: RS694_08305.
- Nicotinate D-ribonucleotide <=> Nicotinate D-ribonucleoside. Nicotinate D-ribonucleotide + H2O <=> Nicotinate D-ribonucleoside + Orthophosphate (R03346, EC 3.1.3.5). Catalysed by 5'-nucleotidase: RS694_04030; 5'/3'-nucleotidase: RS694_08410; 5'-nucleotidase / UDP-sugar diphosphatase: ushA.
- NAD+ <=> NADP+. ATP + NAD+ <=> ADP + NADP+ (R00104, EC 2.7.1.23). Catalysed by NAD+ kinase: RS694_04350.
- NAD+ <=> NADP+. NADPH + NAD+ + H+ <=> NADP+ + NADH + H+ (R13176, EC 7.1.1.1). Catalysed by proton-translocating NAD(P)+ transhydrogenase subunit alpha: RS694_18880; proton-translocating NAD(P)+ transhydrogenase subunit beta: RS694_18875.
- dGDP <=> dGTP. dGTP + Pyruvate <=> dGDP + Phosphoenolpyruvate (R01858, EC 2.7.1.40). Catalysed by pyruvate kinase: RS694_19200.
- dGDP <=> dGMP. ATP + dGMP <=> ADP + dGDP (R02090, EC 2.7.4.8). Catalysed by guanylate kinase: RS694_04445.
- L-Citrulline <=> L-Arginine. L-Arginine + H2O <=> L-Citrulline + Ammonia (R00552, EC 3.5.3.6). Catalysed by arginine deiminase: RS694_13710.
- Indole <=> L-Tryptophan. L-Serine + Indole <=> L-Tryptophan + H2O (R00674, EC 4.2.1.20). Catalysed by tryptophan synthase alpha chain: RS694_06300; tryptophan synthase beta chain: RS694_06305.
- O-Phospho-L-serine <=> L-Cysteine. O-Phospho-L-serine + Hydrogen sulfide <=> L-Cysteine + Orthophosphate (R07274, EC 2.5.1.47). Catalysed by cysteine synthase: RS694_17335.
- Thymine <=> Thymidine. Thymidine + Orthophosphate <=> Thymine + 2-Deoxy-D-ribose 1-phosphate (R01570, EC 2.4.2.2). Catalysed by purine/pyrimidine-nucleoside phosphorylase: RS694_05230.
- Thymidine <=> dTMP. dTMP + H2O <=> Thymidine + Orthophosphate (R01569, EC 3.1.3.5). Catalysed by 5'-nucleotidase: RS694_04030; 5'/3'-nucleotidase: RS694_08410; 5'-nucleotidase / UDP-sugar diphosphatase: ushA.
- 3-Hydroxypimeloyl-CoA <=> 3-Oxopimeloyl-CoA. 3-Hydroxypimeloyl-CoA + NAD+ <=> 3-Oxopimeloyl-CoA + NADH + H+ (R05305, EC 1.1.1.35). Catalysed by 3-hydroxyacyl-CoA dehydrogenase / enoyl-CoA hydratase / 3-hydroxybutyryl-CoA epimerase: RS694_11105; 3-hydroxyacyl-CoA dehydrogenase: RS694_17560.
- Biotin <=> Biotinyl-5'-AMP. ATP + Biotin <=> Diphosphate + Biotinyl-5'-AMP (R01074, EC 6.3.4.15). Catalysed by BirA family transcriptional regulator, biotin operon repressor / biotin---[acetyl-CoA-carboxylase] ligase: RS694_19555.
- Biotinyl-5'-AMP <=> Holo-[carboxylase]. Biotinyl-5'-AMP + Apo-[carboxylase] <=> AMP + Holo-[carboxylase] (R05145, EC 6.3.4.15). Catalysed by BirA family transcriptional regulator, biotin operon repressor / biotin---[acetyl-CoA-carboxylase] ligase: RS694_19555.
- (S)-Allantoin <=> (R)(-)-Allantoin (R03925, EC 5.1.99.3). Catalysed by allantoin racemase: RS694_01955, RS694_16540.
- (S)-Ureidoglycolate <=> Urea. (S)-Ureidoglycolate <=> Glyoxylate + Urea (R00776, EC 4.3.2.3). Catalysed by ureidoglycolate lyase: RS694_10945.
- Urea <=> HCO3-. Urea + 2 H2O <=> HCO3- + 2 Ammonia (R13420, EC 3.5.1.5). Catalysed by urease subunit alpha: RS694_04540; urease subunit beta: RS694_04545; urease subunit gamma: RS694_04555.
- Tetrahydrobiopterin <=> 4a-Hydroxytetrahydrobiopterin. L-Phenylalanine + Tetrahydrobiopterin + Oxygen <=> L-Tyrosine + 4a-Hydroxytetrahydrobiopterin (R07211, EC 1.14.16.1). Catalysed by phenylalanine-4-hydroxylase: RS694_08845.
- 4a-Hydroxytetrahydrobiopterin <=> Dihydrobiopterin. 4a-Hydroxytetrahydrobiopterin <=> Dihydrobiopterin + H2O (R04734, EC 4.2.1.96). Catalysed by 4a-hydroxytetrahydrobiopterin dehydratase: RS694_06470.
- Tetrahydrobiopterin <=> 7,8-Dihydrobiopterin. Tetrahydrobiopterin + NADP+ <=> 7,8-Dihydrobiopterin + NADPH + H+ (R11765, EC 1.5.1.3). Catalysed by dihydrofolate reductase: RS694_06830.
- 2-Hydroxy-5-carboxymethylmuconate semialdehyde <=> 5-Carboxymethyl-2-hydroxymuconate. 2-Hydroxy-5-carboxymethylmuconate semialdehyde + NADP+ + H2O <=> 5-Carboxymethyl-2-hydroxymuconate + NADPH + H+ (R04419, EC 1.1.1.312). Catalysed by 2-hydroxy-4-carboxymuconate semialdehyde hemiacetal dehydrogenase: RS694_12670.
- S-(Hydroxymethyl)glutathione <=> S-Formylglutathione. S-(Hydroxymethyl)glutathione + NAD+ <=> S-Formylglutathione + NADH + H+ (R06983, EC 1.1.1.284). Catalysed by S-(hydroxymethyl)glutathione dehydrogenase / alcohol dehydrogenase: RS694_02955, RS694_03400.
- S-Formylglutathione <=> Formate. S-Formylglutathione + H2O <=> Formate + Glutathione (R00527, EC 3.1.2.12). Catalysed by S-formylglutathione hydrolase: RS694_03405.
- Molybdoenzyme molybdenum cofactor <=> Guanylyl molybdenum cofactor. Molybdoenzyme molybdenum cofactor + GTP <=> Guanylyl molybdenum cofactor + Diphosphate (R11581, EC 2.7.7.77). Catalysed by molybdenum cofactor guanylyltransferase: RS694_07470.
- Molybdoenzyme molybdenum cofactor <=> Cytidylyl molybdenum cofactor. Molybdoenzyme molybdenum cofactor + CTP <=> Cytidylyl molybdenum cofactor + Diphosphate (R11582, EC 2.7.7.76). Catalysed by molybdenum cofactor cytidylyltransferase: RS694_05615.
- Propanoate <=> Propanoyl-CoA. ATP + Propanoate + CoA <=> AMP + Diphosphate + Propanoyl-CoA (R00925, EC 6.2.1.1, 6.2.1.17). Catalysed by acetyl-CoA synthetase: RS694_05140, RS694_07695; propionyl-CoA synthetase: RS694_11435.
- 3,4-Dihydroxymandelaldehyde <=> 3,4-Dihydroxyphenylethyleneglycol. 3,4-Dihydroxyphenylethyleneglycol + NAD+ <=> 3,4-Dihydroxymandelaldehyde + NADH + H+ (R04880, EC 1.1.1.1). Catalysed by S-(hydroxymethyl)glutathione dehydrogenase / alcohol dehydrogenase: RS694_02955, RS694_03400.
- L-Glutamate 5-semialdehyde <=> L-Glutamate. L-Glutamate 5-semialdehyde + NAD+ + H2O <=> L-Glutamate + NADH + H+ (R00245, EC 1.2.1.88). Catalysed by RHH-type transcriptional regulator, proline utilization regulon repressor / proline dehydrogenase / delta 1-pyrroline-5-carboxylate dehydrogenase: RS694_01930.
- Parapyruvate <=> Pyruvate. Parapyruvate <=> 2 Pyruvate (R00008, EC 4.1.3.17). Catalysed by 4-hydroxy-4-methyl-2-oxoglutarate aldolase: RS694_12690.
- sn-Glycerol 3-phosphate <=> 1-Acyl-sn-glycerol 3-phosphate. Acyl phosphate + sn-Glycerol 3-phosphate <=> 1-Acyl-sn-glycerol 3-phosphate + Orthophosphate (R12241, EC 2.3.1.275). Catalysed by acyl phosphate:glycerol-3-phosphate acyltransferase: RS694_05160.
- Cardiolipin <=> Phosphatidylglycerol. Phosphatidylglycerol + Phosphatidylethanolamine <=> Cardiolipin + Ethanolamine (R11062, EC 2.7.8.-). Catalysed by cardiolipin synthase C: RS694_19315.
- D-Glucose 6-phosphate <=> D-Glucose. ATP + D-Glucose <=> ADP + D-Glucose 6-phosphate (R00299, EC 2.7.1.2). Catalysed by glucokinase: RS694_03620.
- D-Glucose 6-phosphate <=> D-Fructose 6-phosphate (R00771, EC 5.3.1.9). Catalysed by glucose-6-phosphate isomerase: RS694_04090.
- Glutathione <=> R-S-Glutathione. RX + Glutathione <=> Halide + R-S-Glutathione (R03522, EC 2.5.1.18). Catalysed by glutathione S-transferase: RS694_00230, RS694_02290, RS694_02635, RS694_03680, RS694_06230, RS694_06885, RS694_12940, RS694_19390, RS694_19895.
- Glutathione disulfide <=> Glutathione. Hydrogen peroxide + 2 Glutathione <=> Glutathione disulfide + 2 H2O (R00274, EC 1.11.1.9). Catalysed by glutathione peroxidase: RS694_01205, RS694_01960.
- L-Fuculose 1-phosphate <=> Glycerone phosphate. L-Fuculose 1-phosphate <=> Glycerone phosphate + (S)-Lactaldehyde (R02262, EC 4.1.2.17). Catalysed by L-fuculose-phosphate aldolase: RS694_11995.
- L-Fucono-1,5-lactone <=> L-Fuconate. L-Fucono-1,5-lactone + H2O <=> L-Fuconate (R10689, EC 3.1.1.120). Catalysed by L-fucono-1,5-lactonase: RS694_10705, RS694_15370.
- 4-Carboxy-4-hydroxy-2-oxoadipate <=> Oxaloacetate. 4-Carboxy-4-hydroxy-2-oxoadipate <=> Oxaloacetate + Pyruvate (R00350, EC 4.1.3.17). Catalysed by 4-hydroxy-4-methyl-2-oxoglutarate aldolase: RS694_12690.
- ITP <=> IMP. ITP + H2O <=> IMP + Diphosphate (R00720, EC 3.6.1.66). Catalysed by XTP/dITP diphosphohydrolase: RS694_04470.
- ITP <=> IDP. ATP + IDP <=> ADP + ITP (R00722, EC 2.7.4.6). Catalysed by nucleoside-diphosphate kinase: RS694_11370.
- Ethanol <=> Acetaldehyde. Ethanol + NADP+ <=> Acetaldehyde + NADPH + H+ (R00746, EC 1.1.1.2). Catalysed by alcohol/geraniol dehydrogenase (NADP+): RS694_15405.
- Ethanol <=> Acetaldehyde. Ethanol + NAD+ <=> Acetaldehyde + NADH + H+ (R00754, EC 1.1.1.1). Catalysed by S-(hydroxymethyl)glutathione dehydrogenase / alcohol dehydrogenase: RS694_02955, RS694_03400.
- Mannitol <=> D-Fructose. Mannitol + NAD+ <=> D-Fructose + NADH + H+ (R00868, EC 1.1.1.11). Catalysed by D-arabinitol 4-dehydrogenase: RS694_00390.
- D-Ribose <=> D-Ribose 5-phosphate. ATP + D-Ribose <=> ADP + D-Ribose 5-phosphate (R01051, EC 2.7.1.15). Catalysed by ribokinase: RS694_09955.
- ADP-ribose <=> D-Ribose 5-phosphate. ADP-ribose + H2O <=> AMP + D-Ribose 5-phosphate (R01054, EC 3.6.1.13, 3.6.1.-). Catalysed by ADP-ribose diphosphatase: RS694_13875.
- D-Xylose <=> D-Xylonolactone. D-Xylose + NAD+ <=> D-Xylonolactone + NADH + H+ (R01429, EC 1.1.1.175). Catalysed by D-xylose 1-dehydrogenase: RS694_18440.
- D-Xylonolactone <=> D-Xylonate. D-Xylonolactone + H2O <=> D-Xylonate (R02427, EC 3.1.1.110). Catalysed by xylono-1,5-lactonase: RS694_18450.
- D-Xylose <=> D-Xylulose (R01432, EC 5.3.1.5). Catalysed by xylose isomerase: RS694_01070.
- Deoxycytidine <=> dCMP. dCMP + H2O <=> Deoxycytidine + Orthophosphate (R01664, EC 3.1.3.5). Catalysed by 5'-nucleotidase: RS694_04030; 5'/3'-nucleotidase: RS694_08410; 5'-nucleotidase / UDP-sugar diphosphatase: ushA.
- (R)-S-Lactoylglutathione <=> (R)-Lactate. (R)-S-Lactoylglutathione + H2O <=> Glutathione + (R)-Lactate (R01736, EC 3.1.2.6). Catalysed by hydroxyacylglutathione hydrolase: RS694_07455.
- 2-Keto-D-gluconic acid <=> D-Gluconic acid. D-Gluconic acid + NADP+ <=> 2-Keto-D-gluconic acid + NADPH + H+ (R01739, EC 1.1.1.215). Catalysed by glyoxylate/hydroxypyruvate/2-ketogluconate reductase: RS694_08310.
- Nicotinamide-beta-riboside <=> Nicotinamide D-ribonucleotide. Nicotinamide D-ribonucleotide + H2O <=> Nicotinamide-beta-riboside + Orthophosphate (R02323, EC 3.1.3.5). Catalysed by 5'-nucleotidase: RS694_04030; 5'/3'-nucleotidase: RS694_08410; 5'-nucleotidase / UDP-sugar diphosphatase: ushA.
- Nicotinamide D-ribonucleotide <=> NAD+. ATP + Nicotinamide D-ribonucleotide <=> Diphosphate + NAD+ (R00137, EC 2.7.7.18). Catalysed by nicotinate-nucleotide adenylyltransferase: RS694_09585.
- Nicotinamide D-ribonucleotide <=> Nicotinate D-ribonucleotide. Nicotinamide D-ribonucleotide + H2O <=> Nicotinate D-ribonucleotide + Ammonia (R02322, EC 3.5.1.42). Catalysed by nicotinamide-nucleotide amidase: RS694_02265.
- L-Rhamnose <=> L-Rhamnulose (R02437, EC 5.3.1.14). Catalysed by L-rhamnose isomerase / sugar isomerase: RS694_00840.
- Deoxyuridine <=> dUMP. dUMP + H2O <=> Deoxyuridine + Orthophosphate (R02102, EC 3.1.3.5). Catalysed by 5'-nucleotidase: RS694_04030; 5'/3'-nucleotidase: RS694_08410; 5'-nucleotidase / UDP-sugar diphosphatase: ushA.
- (R)-Lactaldehyde <=> Methylglyoxal. (R)-Lactaldehyde + NAD+ <=> Methylglyoxal + NADH + H+ (R02527, EC 1.1.1.79). Catalysed by glyoxylate/hydroxypyruvate reductase: RS694_03330.
- (R)-S-Lactoylglutathione <=> Methylglyoxal. (R)-S-Lactoylglutathione <=> Glutathione + Methylglyoxal (R02530, EC 4.4.1.5). Catalysed by lactoylglutathione lyase: RS694_05745, RS694_11895.
- beta-D-Fructose 6-phosphate <=> alpha-D-Glucose 6-phosphate. alpha-D-Glucose 6-phosphate <=> beta-D-Fructose 6-phosphate (R02740, EC 5.3.1.9). Catalysed by glucose-6-phosphate isomerase: RS694_04090.
- 2-Deoxy-D-ribose 5-phosphate <=> Deoxyribose. 2-Deoxy-D-ribose 5-phosphate + ADP <=> Deoxyribose + ATP (R02750, EC 2.7.1.15). Catalysed by ribokinase: RS694_09955.
- 3-Oxoacyl-[acyl-carrier protein] <=> (3R)-3-Hydroxyacyl-[acyl-carrier protein]. (3R)-3-Hydroxyacyl-[acyl-carrier protein] + NADP+ <=> 3-Oxoacyl-[acyl-carrier protein] + NADPH + H+ (R02767, EC 1.1.1.100). Catalysed by 3-oxoacyl-[acyl-carrier protein] reductase: RS694_15290.
- UDP-N-acetylmuramoyl-L-alanine <=> UDP-N-acetylmuramoyl-L-alanyl-D-glutamate. ATP + UDP-N-acetylmuramoyl-L-alanine + D-Glutamate <=> ADP + Orthophosphate + UDP-N-acetylmuramoyl-L-alanyl-D-glutamate (R02783, EC 6.3.2.9). Catalysed by UDP-N-acetylmuramoylalanine--D-glutamate ligase: RS694_17215.
- XTP <=> Xanthosine 5'-phosphate. XTP + H2O <=> Xanthosine 5'-phosphate + Diphosphate (R02720, EC 3.6.1.66). Catalysed by XTP/dITP diphosphohydrolase: RS694_04470.
- 2-Carboxy-2,5-dihydro-5-oxofuran-2-acetate <=> 2-Oxo-2,3-dihydrofuran-5-acetate. 2-Carboxy-2,5-dihydro-5-oxofuran-2-acetate <=> 2-Oxo-2,3-dihydrofuran-5-acetate + CO2 (R03470, EC 4.1.1.44). Catalysed by 4-carboxymuconolactone decarboxylase: RS694_03870, RS694_12850.
- 3'-AMP <=> Adenosine. 3'-AMP + H2O <=> Adenosine + Orthophosphate (R01562, EC 3.1.3.6). Catalysed by 5'/3'-nucleotidase: RS694_08410.
- 3'-UMP <=> Uridine. 3'-UMP + H2O <=> Uridine + Orthophosphate (R01877, EC 3.1.3.6). Catalysed by 5'/3'-nucleotidase: RS694_08410.
- Carbamate <=> Carbamoyl phosphate. ATP + Carbamate <=> ADP + Carbamoyl phosphate (R01395, EC 2.7.2.2, 6.3.5.5). Catalysed by carbamate kinase: RS694_13720; carbamoyl-phosphate synthase large subunit: carB.
- Hydrogen selenide <=> Selenophosphoric acid. ATP + Hydrogen selenide + H2O <=> AMP + Selenophosphoric acid + Orthophosphate (R03595, EC 2.7.9.3). Catalysed by selenide, water dikinase: RS694_04135.
- Glutaminyl-tRNA <=> L-Glutamine. ATP + L-Glutamine + tRNA(Gln) <=> AMP + Diphosphate + Glutaminyl-tRNA (R03652, EC 6.1.1.18). Catalysed by glutaminyl-tRNA synthetase: RS694_14320.
- Phylloquinone <=> Phylloquinol. Phylloquinone + NADH + H+ <=> Phylloquinol + NAD+ (R03816, EC 1.6.5.2). Catalysed by NAD(P)H dehydrogenase (quinone): RS694_14410; NAD(P)H dehydrogenase (quinone): RS694_12430.
- Glutaminyl-tRNA <=> L-Glutamyl-tRNA(Gln). Glutaminyl-tRNA + L-Glutamate + Orthophosphate + ADP <=> L-Glutamyl-tRNA(Gln) + L-Glutamine + ATP + H2O (R03905, EC 6.3.5.7). Catalysed by aspartyl-tRNA(Asn)/glutamyl-tRNA(Gln) amidotransferase subunit B: RS694_01330.
- 3'-CMP <=> Cytidine. 3'-CMP + H2O <=> Cytidine + Orthophosphate (R02370, EC 3.1.3.6). Catalysed by 5'/3'-nucleotidase: RS694_08410.
- 3-Hydroxyisovaleryl-CoA <=> 3-Methylcrotonyl-CoA. 3-Hydroxyisovaleryl-CoA <=> 3-Methylcrotonyl-CoA + H2O (R04137, EC 4.2.1.17). Catalysed by enoyl-CoA hydratase: RS694_16965; 3-hydroxyacyl-CoA dehydrogenase / enoyl-CoA hydratase / 3-hydroxybutyryl-CoA epimerase: RS694_11105.
- (2S,3S)-3-Hydroxy-2-methylbutanoyl-CoA <=> 2-Methylacetoacetyl-CoA. (2S,3S)-3-Hydroxy-2-methylbutanoyl-CoA + NAD+ <=> 2-Methylacetoacetyl-CoA + NADH + H+ (R04203, EC 1.1.1.35). Catalysed by 3-hydroxyacyl-CoA dehydrogenase / enoyl-CoA hydratase / 3-hydroxybutyryl-CoA epimerase: RS694_11105.
- (2S,3S)-3-Hydroxy-2-methylbutanoyl-CoA <=> 2-Methylbut-2-enoyl-CoA. (2S,3S)-3-Hydroxy-2-methylbutanoyl-CoA <=> 2-Methylbut-2-enoyl-CoA + H2O (R04204, EC 4.2.1.17). Catalysed by enoyl-CoA hydratase: RS694_16965; 3-hydroxyacyl-CoA dehydrogenase / enoyl-CoA hydratase / 3-hydroxybutyryl-CoA epimerase: RS694_11105.
- 2-Methylbut-2-enoyl-CoA <=> (S)-2-Methylbutanoyl-CoA. (S)-2-Methylbutanoyl-CoA + Acceptor <=> 2-Methylbut-2-enoyl-CoA + Reduced acceptor (R03172, EC 1.3.8.1, 1.3.8.7). Catalysed by butyryl-CoA dehydrogenase: RS694_03285; acyl-CoA dehydrogenase: RS694_17510.
- 2-Hydroxy-2-hydropyrone-4,6-dicarboxylate <=> 2-Pyrone-4,6-dicarboxylate. 2-Hydroxy-2-hydropyrone-4,6-dicarboxylate + NAD+ <=> 2-Pyrone-4,6-dicarboxylate + NADH + H+ (R04278, EC 1.1.1.312). Catalysed by 2-hydroxy-4-carboxymuconate semialdehyde hemiacetal dehydrogenase: RS694_12670.
- 2-Pyrone-4,6-dicarboxylate <=> (1E)-4-Oxobut-1-ene-1,2,4-tricarboxylate. 2-Pyrone-4,6-dicarboxylate + H2O <=> (1E)-4-Oxobut-1-ene-1,2,4-tricarboxylate (R04277, EC 3.1.1.57). Catalysed by 2-pyrone-4,6-dicarboxylate lactonase: RS694_12685.
- 2-Hydroxy-2-hydropyrone-4,6-dicarboxylate <=> 2-Pyrone-4,6-dicarboxylate. 2-Hydroxy-2-hydropyrone-4,6-dicarboxylate + NADP+ <=> 2-Pyrone-4,6-dicarboxylate + NADPH + H+ (R04279, EC 1.1.1.312). Catalysed by 2-hydroxy-4-carboxymuconate semialdehyde hemiacetal dehydrogenase: RS694_12670.
- 5-Hydroxykynurenamine <=> 5-Hydroxykynurenine. 5-Hydroxykynurenamine + CO2 <=> 5-Hydroxykynurenine (R04909, EC 4.1.1.28). Catalysed by aromatic-L-amino-acid/L-tryptophan decarboxylase: RS694_13250.
- L-Selenocystathionine <=> Selenohomocysteine. L-Selenocystathionine + H2O <=> Selenohomocysteine + Ammonia + Pyruvate (R04941, EC 4.4.1.13). Catalysed by cysteine-S-conjugate beta-lyase: RS694_11285.
- L-Selenomethionine <=> Selenomethionyl-tRNA(Met). ATP + L-Selenomethionine + tRNA(Met) <=> AMP + Diphosphate + Selenomethionyl-tRNA(Met) (R04773, EC 6.1.1.10). Catalysed by methionyl-tRNA synthetase: RS694_15670.
- Guanosine 3'-phosphate <=> Guanosine. Guanosine 3'-phosphate + H2O <=> Guanosine + Orthophosphate (R02148, EC 3.1.3.6). Catalysed by 5'/3'-nucleotidase: RS694_08410.
- trans-3-Chloroallyl aldehyde <=> trans-3-Chloro-2-propene-1-ol. trans-3-Chloro-2-propene-1-ol + NAD+ <=> trans-3-Chloroallyl aldehyde + NADH + H+ (R05233, EC 1.1.1.1). Catalysed by S-(hydroxymethyl)glutathione dehydrogenase / alcohol dehydrogenase: RS694_02955, RS694_03400.
- cis-3-Chloroallyl aldehyde <=> cis-3-Chloro-2-propene-1-ol. cis-3-Chloro-2-propene-1-ol + NAD+ <=> cis-3-Chloroallyl aldehyde + NADH + H+ (R05234, EC 1.1.1.1). Catalysed by S-(hydroxymethyl)glutathione dehydrogenase / alcohol dehydrogenase: RS694_02955, RS694_03400.
- cis-2-Chloro-4-carboxymethylenebut-2-en-1,4-olide <=> 2-Chloromaleylacetate. cis-2-Chloro-4-carboxymethylenebut-2-en-1,4-olide + H2O <=> 2-Chloromaleylacetate (R05511, EC 3.1.1.45). Catalysed by carboxymethylenebutenolidase: RS694_00135, RS694_06565, RS694_09940.
- D-Arabitol <=> D-Xylulose. D-Arabitol + NAD+ <=> D-Xylulose + NADH + H+ (R05604, EC 1.1.1.11). Catalysed by D-arabinitol 4-dehydrogenase: RS694_00390.
- L-Allothreonine <=> Glycine. L-Allothreonine <=> Glycine + Acetaldehyde (R06171, EC 4.1.2.48). Catalysed by threonine aldolase: RS694_02360, RS694_06990.
- 4-Fluoromuconolactone <=> 2-Maleylacetate. 4-Fluoromuconolactone + H2O <=> 2-Maleylacetate + Hydrofluoric acid (R08121, EC 3.1.1.45). Catalysed by carboxymethylenebutenolidase: RS694_00135, RS694_06565, RS694_09940.
- Biotin sulfoxide <=> Biotin. Biotin sulfoxide + NADPH + H+ <=> Biotin + NADP+ + H2O (R10127, EC 1.-.-.-). Catalysed by biotin/methionine sulfoxide reductase: RS694_18920.
- (S)-2-Aminobutanoate <=> 2-Oxobutanoate. (S)-2-Aminobutanoate + 2-Oxoglutarate <=> 2-Oxobutanoate + L-Glutamate (R10991, EC 2.6.1.42). Catalysed by branched-chain amino acid aminotransferase: RS694_17755.
- (S)-2-Aminobutanoate <=> gamma-L-Glutamyl-L-2-aminobutyrate. ATP + L-Glutamate + (S)-2-Aminobutanoate <=> ADP + Orthophosphate + gamma-L-Glutamyl-L-2-aminobutyrate (R10993, EC 6.3.2.2). Catalysed by glutamate---cysteine ligase: RS694_06180.
- Oxamate <=> Oxalate. Oxamate + H2O <=> Oxalate + Ammonia (R11617, EC 3.5.1.126). Catalysed by oxamate amidohydrolase: RS694_16600.
- H. pylori KDO2-lipid IVA <=> Stearoyl-KDO2-lipid IVA. Octadecanoyl-[acyl-carrier protein] + H. pylori KDO2-lipid IVA <=> Stearoyl-KDO2-lipid IVA + Acyl-carrier protein (R12193, EC 2.3.1.-). Catalysed by Kdo2-lipid IVA lauroyltransferase/acyltransferase: RS694_16420.

## Other genes on the map
- RS694_07810: cytochrome-c oxidase, cbb3-type subunit II [K00405]
- RS694_16115: cytochrome b [K00412]
- RS694_01745: F0F1 ATP synthase subunit A [K02108]
- RS694_16695: cytochrome c oxidase subunit 3 [K02276; EC 7.1.1.9]
- RS694_12765: vanillate monooxygenase [K03862; EC 1.14.13.82]
- RS694_12755: vanillate monooxygenase ferredoxin subunit [K03863]
- RS694_19925: penicillin-binding protein [K05366; EC 2.4.99.28, 3.4.16.4]
- RS694_01360: penicillin-binding protein 2 [K05515; EC 3.4.16.4]
- RS694_01475: peptidase [K07258; EC 3.4.16.4]
- RS694_07740: cytochrome C' [K08738]

## Modules complete in this genome
- Valine/isoleucine biosynthesis, pyruvate => valine / 2-oxobutanoate => isoleucine (M00019)
- Serine biosynthesis, glycerate-3P => serine (M00020)
- Cysteine biosynthesis, serine => cysteine (M00021)
- Tryptophan biosynthesis, chorismate => tryptophan (M00023)
- Phenylalanine biosynthesis, chorismate => phenylpyruvate => phenylalanine (M00024)
- Tyrosine biosynthesis, chorismate => HPP => tyrosine (M00025)
- Riboflavin biosynthesis, plants and bacteria, GTP => riboflavin/FMN/FAD (M00125)
- Tetrahydrofolate biosynthesis, GTP => THF (M00126)
- Histidine biosynthesis, PRPP => histidine (M00026)
- Ornithine biosynthesis, glutamate => ornithine (M00028)
- De novo purine biosynthesis, PRPP + glutamine => IMP (M00048)
- Adenine ribonucleotide biosynthesis, IMP => ADP,ATP (M00049)
- Guanine ribonucleotide biosynthesis, IMP => GDP,GTP (M00050)
- Cytochrome c oxidase, cbb3-type (M00156)
- Deoxyribonucleotide biosynthesis, ADP/GDP/CDP/UDP => dATP/dGTP/dCTP/dUTP (M00053)
- beta-Oxidation, acyl-CoA synthesis (M00086)
- CMP-KDO biosynthesis, ribulose-5P => CMP-KDO (M00063)
- ADP-LDmanHep biosynthesis, sedoheptulose-7P => ADP-LDmanHep (M00064)
- Histidine degradation, histidine => N-formiminoglutamate => glutamate (M00045)
- NADH:quinone oxidoreductase, prokaryotes (M00144)
- Succinate dehydrogenase, prokaryotes (M00149)
- Citrate cycle, first carbon oxidation, oxaloacetate => 2-oxoglutarate (M00010)
- Citrate cycle, second carbon oxidation, 2-oxoglutarate => oxaloacetate (M00011)
- Glyoxylate cycle (M00012)
- Glycolysis, core module involving three-carbon compounds (M00002)
- Gluconeogenesis, oxaloacetate => fructose-6P (M00003)
- PRPP biosynthesis, ribose-5P => PRPP (M00005)
- NAD biosynthesis, aspartate => quinolinate => NAD (M00115)
- Pentose phosphate pathway, non-oxidative phase, fructose-6P => ribose-5P (M00007)
- Citrate cycle (TCA cycle, Krebs cycle) (M00009)
- Lysine biosynthesis, succinyl-DAP pathway, aspartate => lysine (M00016)
- Threonine biosynthesis, aspartate => homoserine => threonine (M00018)
- Coenzyme A biosynthesis, pantothenate => CoA (M00120)
- Heme biosynthesis, plants and bacteria, glutamate => heme (M00121)
- Cobalamin biosynthesis, cobyrinate a,c-diamide => cobalamin (M00122)
- Cytochrome bc1 complex respiratory unit (M00151)
- Cytochrome c oxidase, prokaryotes (M00155)
- Glycine cleavage system (M00621)
- Assimilatory nitrate reduction, nitrate => ammonia (M00531)
- Isoleucine biosynthesis, threonine => 2-oxobutanoate => isoleucine (M00570)
- F-type ATPase, prokaryotes and chloroplasts (M00157)
- Leucine biosynthesis, 2-oxoisovalerate => 2-oxoisocaproate (M00432)
- Fatty acid biosynthesis, elongation (M00083)
- CAM (Crassulacean acid metabolism), dark (M00168)
- Pyruvate oxidation, pyruvate => acetyl-CoA (M00307)
- beta-Oxidation (M00087)
- Phosphatidylethanolamine (PE) biosynthesis, PA => PS => PE (M00093)
- Molybdenum cofactor biosynthesis, GTP => molybdenum cofactor (M00880)
- Pyrimidine deoxyribonucleotide biosynthesis, UDP => dTTP (M00938)
- Proline degradation, proline => glutamate (M00970)
- Guanine ribonucleotide degradation, GMP => Urate (M00959)
- Adenine ribonucleotide degradation, AMP => Urate (M00958)
- UDP-MurNAc biosynthesis, Fru-6P => UDP-MurNAc (M00995)
- UDP-MurNAc biosynthesis, anhMurNAc => UDP-MurNAc (M00996)
- GDP-Man biosynthesis, Fru-6P => GDP-Man (M01000)

## Related pathways
- Glycolysis / Gluconeogenesis; Citrate cycle (TCA cycle); Pentose phosphate pathway; Pentose and glucuronate interconversions; Fructose and mannose metabolism; Galactose metabolism; Ascorbate and aldarate metabolism; Fatty acid biosynthesis; Fatty acid degradation; Ubiquinone and other terpenoid-quinone biosynthesis; Oxidative phosphorylation; Arginine biosynthesis; Purine metabolism; Pyrimidine metabolism; Alanine, aspartate and glutamate metabolism; Glycine, serine and threonine metabolism; Monobactam biosynthesis; Cysteine and methionine metabolism; Valine, leucine and isoleucine degradation; Valine, leucine and isoleucine biosynthesis; Lysine biosynthesis; Lysine degradation; Penicillin and cephalosporin biosynthesis; Arginine and proline metabolism; Carbapenem biosynthesis; Histidine metabolism; Tyrosine metabolism; Phenylalanine metabolism; Chlorocyclohexane and chlorobenzene degradation; Benzoate degradation; Fluorobenzoate degradation; Tryptophan metabolism; Phenylalanine, tyrosine and tryptophan biosynthesis; Novobiocin biosynthesis; beta-Alanine metabolism; Taurine and hypotaurine metabolism; Selenocompound metabolism; Cyanoamino acid metabolism; D-Amino acid metabolism; Glutathione metabolism; Starch and sucrose metabolism; Amino sugar and nucleotide sugar metabolism; Streptomycin biosynthesis; Polyketide sugar unit biosynthesis; Acarbose and validamycin biosynthesis; Lipopolysaccharide biosynthesis; O-Antigen nucleotide sugar biosynthesis; Exopolysaccharide biosynthesis; Peptidoglycan biosynthesis; Teichoic acid biosynthesis; Glycerolipid metabolism; Inositol phosphate metabolism; Glycerophospholipid metabolism; Ether lipid metabolism; alpha-Linolenic acid metabolism; Pyruvate metabolism; Xylene degradation; Toluene degradation; Polycyclic aromatic hydrocarbon degradation; Chloroalkane and chloroalkene degradation; Naphthalene degradation; Aminobenzoate degradation; Glyoxylate and dicarboxylate metabolism; Nitrotoluene degradation; Propanoate metabolism; Styrene degradation; Butanoate metabolism; C5-Branched dibasic acid metabolism; One carbon pool by folate; Methane metabolism; Carbon fixation by Calvin cycle; Other carbon fixation pathways; Thiamine metabolism; Riboflavin metabolism; Vitamin B6 metabolism; Nicotinate and nicotinamide metabolism; Pantothenate and CoA biosynthesis; Biotin metabolism; Lipoic acid metabolism; Folate biosynthesis; Atrazine degradation; Porphyrin metabolism; Terpenoid backbone biosynthesis; Carotenoid biosynthesis; Pinene, camphor and geraniol degradation; Nitrogen metabolism; Sulfur metabolism; Caprolactam degradation; Biosynthesis of various plant secondary metabolites; Biosynthesis of unsaturated fatty acids
